One subsystem of AGORA2 Lachnospiraceae bacterium 5 1 57FAA, a genome-scale metabolic model of Lachnospiraceae bacterium 5 1 57FAA, version 2.01: 3 reactions and 5 genes.
Reactions are grouped by the subsystem they have in other AGORA2 strains.

1. GTP diphosphokinase, EC 2.7.6.5
   ATP + GTP -> AMP + Guanosine 3-diphosphate 5-triphosphate + proton  (cytoplasm)
   Genes: HMPREF0993_RS06890 or HMPREF0993_RS03240 or HMPREF0993_RS08665

2. Riboflavin Kinase, EC 2.7.1.26
   ATP + Riboflavin -> ADP + FMN + proton  (cytoplasm)
   Genes: (HMPREF0993_RS02465 or HMPREF0993_RS05530) and (HMPREF0993_RS05530 or HMPREF0993_RS02465)

3. FMN Adenylyltransferase, EC 2.7.7.2
   ATP + FMN + proton -> Flavin adenine dinucleotide oxidized + Diphosphate  (cytoplasm)
   Genes: (HMPREF0993_RS02465 or HMPREF0993_RS05530) and (HMPREF0993_RS02465 or HMPREF0993_RS05530)

Subsystem: Vitamin B2 metabolism